1313.39228 (emmamglass/Bacterial_Pathogens_GENRE_Database): Fructose and mannose metabolism
Organism: an organism or community that the file does not name
13 reactions and 26 genes.
The model file names no subsystems; reactions are grouped by the subsystem or pathway that their identifiers have in BiGG, VMH, KEGG or MetaCyc, so a group may be only a fragment of its pathway.
Identifiers like std:SPPN_00850 are KEGG genes, often of other species, which seem to stand in for this genome's matching genes.

reaction | equation | compartment | EC | gene rule | PMID
rxn15351_c: Protein-N(pai)-phosphohistidine:sugar N(pai)-phosphotransferase | beta-D-Mannose + Protein N-pros-phosphohistidine <-> D-mannose-6-phosphate + Protein histidine | cytosol | 2.7.1.69 | std:SPPN_00850 or smb:smi_0083 or snc:HMPREF0837_10598 or spn:SP_0282 or spn:SP_0063 or lzh:D1B17_12095 or spn:SP_0283 or ssb:SSUBM407_0391 or spd:SPD_0264 | -
rxn32684_c: D-mannose-6-phosphate aldose-ketose-isomerase | D-mannose-6-phosphate <-> 6-O-phosphonato-beta-D-fructofuranose | cytosol | 5.3.1.8 | spd:SPD_0641 | -
rxn15899_c: D-allulose-6-phosphate 3-epimerase | Allulose 6-phosphate <-> 6-O-phosphonato-beta-D-fructofuranose | cytosol | 5.1.3.- | snt:SPT_1556 | -
rxn32658_c: ATP:D-fructose 6-phosphotransferase | ATP + D-Fructose <-> ADP + H+ + 6-O-phosphonato-beta-D-fructofuranose | cytosol | 2.7.1.1, 2.7.1.4 | sjj:SPJ_1616 | -
rxn06348_c: Protein-N(pai)-phosphohistidine:sugar N(pai)-phosphotransferase | D-Fructose + Protein N-pros-phosphohistidine <-> D-fructose-1-phosphate + Protein histidine | cytosol | 2.7.1.69 | sga:GALLO_0395 or snd:MYY_1548 or snt:SPT_1324 or snt:SPT_1557 or spn:SP_1619 | -
rxn38459_c: D-Fructose 1-phosphate D-glyceraldehyde-3-phosphate-lyase | D-fructose-1-phosphate <-> D-Glyceraldehyde + Glycerone-phosphate | cytosol | 4.1.2.13 | spn:SP_0605 | -
rxn31851_c: L-Fuculose-1-Phosphate Lactaldehyde-Lyase | L-Fuculose1-phosphate <-> L-Lactaldehyde + Glycerone-phosphate | cytosol | 4.1.2.17 | snm:SP70585_2285 | -
rxn30019_c: Fructose-1-Phosphate Kinase | ATP + D-fructose-1-phosphate <-> ADP + H+ + D-fructose-1,6-bisphosphate | cytosol | 2.7.1.56 | spn:SP_0876 | -
rxn06224_c: Protein-N(pai)-phosphohistidine:sugar N(pai)-phosphotransferase | D-Mannitol + Protein N-pros-phosphohistidine <-> 1-O-phosphonato-D-mannitol + Protein histidine | cytosol | 2.7.1.69 | dat:HRM2_08670 | -
rxn02161_c: ATP:L-rhamnulose 1-phosphotransferase | L-Rhamnulose + ATP <-> L-Rhamnulose 1-phosphate + ADP + H+ | cytosol | 2.7.1.5 | sjj:SPJ_2193 or snb:SP670_2312 | -
rxn02263_c: L-Fucose Aldose-Ketose-Isomerase | L-Fucose <-> L-Fuculose | cytosol | 5.3.1.25, 5.3.1.3 | spn:SP_2158 | -
rxn08113_c: D-Allose-6-Phosphate Aldose-Ketose-Isomerase | D-Allose 6-phosphate <-> Allulose 6-phosphate | cytosol | 5.3.1.- | xtn:FD63_00350 | -
rxn33633_c: Mannose-1-Phosphate Guanylyltransferase | D-Mannose1-phosphate + GTP -> PPi + GDP-mannose | cytosol | 2.7.7.13 | ful:C4N20_04100 | -

Genes: std:SPPN_00850, smb:smi_0083, snc:HMPREF0837_10598, spn:SP_0282, spn:SP_0063, lzh:D1B17_12095, spn:SP_0283, ssb:SSUBM407_0391, spd:SPD_0264, spd:SPD_0641, sga:GALLO_0395, snd:MYY_1548, snt:SPT_1324, snt:SPT_1557, spn:SP_1619, sjj:SPJ_2193, snb:SP670_2312, snt:SPT_1556, sjj:SPJ_1616, spn:SP_2158, snm:SP70585_2285, spn:SP_0605, xtn:FD63_00350, ful:C4N20_04100, spn:SP_0876, dat:HRM2_08670